One subsystem of pcLactis_Model (pcLactis), a genome-scale metabolic model of Lactococcus cremoris subsp. cremoris MG1363: 1951 reactions and 1 gene (part 14 of 15).

- 33 ATP C10H12N5O13P3 + 164 H2O + llmg_2367_Monomer_degradation → 8 L-Alanine + 164 H+ + 33 Phosphate + 8 L-Aspartate + 7 L-Glutamate + 3 L-Phenylalanine + 11 gly + 12 L-Isoleucine + 14 L-Lysine + 7 L-Leucine + 33 ADP C10H12N5O10P2 + 3 L-Glutamine + 3 L-Methionine + 8 L-Arginine + 7 L-Asparagine + 5 L-Serine + 4 L-Proline + L-Tryptophan + 18 L-Valine + 5 L-Tyrosine + 8 L-Threonine in the cytosol. R_llmg_2367_Monomer_degradation, encoded by Clp_Protease_Complex_Enzyme_c.
- 15 ATP C10H12N5O13P3 + 74 H2O + llmg_2370_Monomer_degradation → 5 L-Alanine + 74 H+ + 15 Phosphate + 4 L-Cysteine + 2 L-Glutamate + 2 L-Phenylalanine + 3 gly + L-Histidine + L-Isoleucine + 9 L-Lysine + 4 L-Leucine + 15 ADP C10H12N5O10P2 + 3 L-Glutamine + L-Methionine + 7 L-Arginine + L-Asparagine + 4 L-Serine + 3 L-Proline + L-Tryptophan + 4 L-Valine + 3 L-Tyrosine + 2 L-Threonine in the cytosol. R_llmg_2370_Monomer_degradation, encoded by Clp_Protease_Complex_Enzyme_c.
- 22 ATP C10H12N5O13P3 + 107 H2O + llmg_2374_Monomer_degradation → 3 L-Alanine + 107 H+ + 22 Phosphate + 5 L-Aspartate + 7 L-Glutamate + L-Phenylalanine + 3 gly + 3 L-Histidine + 7 L-Isoleucine + 12 L-Lysine + 2 L-Leucine + 22 ADP C10H12N5O10P2 + 2 L-Glutamine + 3 L-Methionine + 8 L-Arginine + 4 L-Asparagine + 4 L-Serine + 2 L-Proline + 11 L-Valine + 4 L-Tyrosine + 5 L-Threonine in the cytosol. R_llmg_2374_Monomer_degradation, encoded by Clp_Protease_Complex_Enzyme_c.
- 54 ATP C10H12N5O13P3 + 269 H2O + llmg_2377_Monomer_degradation → 26 L-Alanine + 269 H+ + 54 Phosphate + 12 L-Aspartate + 15 L-Glutamate + L-Phenylalanine + 19 gly + 6 L-Histidine + 18 L-Isoleucine + 21 L-Lysine + 17 L-Leucine + 54 ADP C10H12N5O10P2 + 9 L-Glutamine + 3 L-Methionine + 14 L-Arginine + 5 L-Asparagine + 6 L-Serine + 5 L-Proline + 4 L-Tryptophan + 17 L-Valine + 7 L-Tyrosine + 11 L-Threonine in the cytosol. R_llmg_2377_Monomer_degradation, encoded by Clp_Protease_Complex_Enzyme_c.
- 23 ATP C10H12N5O13P3 + 113 H2O + llmg_2379_Monomer_degradation → 6 L-Alanine + 113 H+ + 23 Phosphate + 5 L-Aspartate + 5 L-Glutamate + 4 L-Phenylalanine + 7 gly + 4 L-Histidine + 3 L-Isoleucine + 10 L-Lysine + 4 L-Leucine + 23 ADP C10H12N5O10P2 + 2 L-Glutamine + 2 L-Methionine + 9 L-Arginine + 2 L-Asparagine + 4 L-Serine + 4 L-Proline + L-Tryptophan + 9 L-Valine + 3 L-Tyrosine + 7 L-Threonine in the cytosol. R_llmg_2379_Monomer_degradation, encoded by Clp_Protease_Complex_Enzyme_c.
- 25 ATP C10H12N5O13P3 + 125 H2O + llmg_2384_Monomer_degradation → 8 L-Alanine + 125 H+ + 25 Phosphate + 6 L-Aspartate + 8 L-Glutamate + L-Phenylalanine + 2 gly + 3 L-Histidine + 11 L-Isoleucine + 11 L-Lysine + 8 L-Leucine + 25 ADP C10H12N5O10P2 + 2 L-Glutamine + 2 L-Methionine + 9 L-Arginine + 2 L-Asparagine + 5 L-Serine + 5 L-Proline + 6 L-Valine + 3 L-Tyrosine + 9 L-Threonine in the cytosol. R_llmg_2384_Monomer_degradation, encoded by Clp_Protease_Complex_Enzyme_c.
- 64 ATP C10H12N5O13P3 + 317 H2O + llmg_2430_Monomer_degradation → 27 L-Alanine + 317 H+ + 64 Phosphate + 14 L-Aspartate + 29 L-Glutamate + 6 L-Phenylalanine + 15 gly + 5 L-Histidine + 19 L-Isoleucine + 20 L-Lysine + 17 L-Leucine + 64 ADP C10H12N5O10P2 + 9 L-Glutamine + 8 L-Methionine + 12 L-Arginine + 11 L-Asparagine + 5 L-Serine + 10 L-Proline + 3 L-Tryptophan + 26 L-Valine + 6 L-Tyrosine + 12 L-Threonine in the cytosol. R_llmg_2430_Monomer_degradation, encoded by Clp_Protease_Complex_Enzyme_c.
- 20 ATP C10H12N5O13P3 + 99 H2O + llmg_2473_Monomer_degradation → 8 L-Alanine + 99 H+ + 20 Phosphate + 4 L-Aspartate + 4 L-Glutamate + 4 L-Phenylalanine + 4 gly + 5 L-Isoleucine + 10 L-Lysine + 5 L-Leucine + 20 ADP C10H12N5O10P2 + 4 L-Glutamine + L-Methionine + 11 L-Arginine + 4 L-Asparagine + 2 L-Serine + 2 L-Proline + 8 L-Valine + L-Tyrosine + 3 L-Threonine in the cytosol. R_llmg_2473_Monomer_degradation, encoded by Clp_Protease_Complex_Enzyme_c.
- 24 ATP C10H12N5O13P3 + 120 H2O + llmg_2475_Monomer_degradation → 11 L-Alanine + 120 H+ + 24 Phosphate + 6 L-Aspartate + 14 L-Glutamate + 4 L-Phenylalanine + 2 gly + 2 L-Histidine + 11 L-Isoleucine + 7 L-Lysine + 9 L-Leucine + 24 ADP C10H12N5O10P2 + 2 L-Methionine + 6 L-Arginine + 5 L-Asparagine + 3 L-Serine + L-Proline + L-Tryptophan + 3 L-Valine + 4 L-Tyrosine + 6 L-Threonine in the cytosol. R_llmg_2475_Monomer_degradation, encoded by Clp_Protease_Complex_Enzyme_c.
- 32 ATP C10H12N5O13P3 + 160 H2O + llmg_2545_Monomer_degradation → 16 L-Alanine + 160 H+ + 32 Phosphate + 5 L-Aspartate + 4 L-Glutamate + 3 L-Phenylalanine + 14 gly + 2 L-Histidine + 5 L-Isoleucine + 9 L-Lysine + 9 L-Leucine + 32 ADP C10H12N5O10P2 + 7 L-Glutamine + 2 L-Methionine + 15 L-Arginine + 5 L-Asparagine + 6 L-Serine + 5 L-Proline + 12 L-Valine + 3 L-Tyrosine + 7 L-Threonine in the cytosol. R_llmg_2545_Monomer_degradation, encoded by Clp_Protease_Complex_Enzyme_c.
- 39 ATP C10H12N5O13P3 + 193 H2O + llmg_2557_Monomer_degradation → 18 L-Alanine + 193 H+ + 39 Phosphate + 5 L-Aspartate + 13 L-Glutamate + 4 L-Phenylalanine + 9 gly + 3 L-Histidine + 7 L-Isoleucine + 8 L-Lysine + 10 L-Leucine + 39 ADP C10H12N5O10P2 + 4 L-Glutamine + 7 L-Methionine + 19 L-Arginine + 11 L-Asparagine + 2 L-Serine + 6 L-Proline + 2 L-Tryptophan + 15 L-Valine + 3 L-Tyrosine + 9 L-Threonine in the cytosol. R_llmg_2557_Monomer_degradation, encoded by Clp_Protease_Complex_Enzyme_c.
- 34 ATP C10H12N5O13P3 + 169 H2O + llmg_2558_Monomer_degradation → 12 L-Alanine + 169 H+ + 34 Phosphate + 3 L-Aspartate + 2 L-Glutamate + L-Phenylalanine + 11 gly + 3 L-Histidine + 4 L-Isoleucine + 16 L-Lysine + 10 L-Leucine + 34 ADP C10H12N5O10P2 + 6 L-Glutamine + 3 L-Methionine + 15 L-Arginine + 6 L-Asparagine + 9 L-Serine + 9 L-Proline + 14 L-Valine + 4 L-Tyrosine + 8 L-Threonine in the cytosol. R_llmg_2558_Monomer_degradation, encoded by Clp_Protease_Complex_Enzyme_c.
- ribosome_50S_protein_degraded → llmg_0098_Monomer_degradation + llmg_0099_Monomer_degradation + llmg_0145_Monomer_degradation + llmg_0204_Monomer_degradation + llmg_0906_Monomer_degradation + llmg_1207_Monomer_degradation + 4 llmg_1208_Monomer_degradation + llmg_1491_Monomer_degradation + llmg_1493_Monomer_degradation + llmg_1671_Monomer_degradation + llmg_1815_Monomer_degradation + llmg_2029_Monomer_degradation + llmg_2030_Monomer_degradation + llmg_2276_Monomer_degradation + llmg_2277_Monomer_degradation + llmg_2353_Monomer_degradation + llmg_2357_Monomer_degradation + llmg_2362_Monomer_degradation + llmg_2363_Monomer_degradation + llmg_2365_Monomer_degradation + llmg_2366_Monomer_degradation + llmg_2371_Monomer_degradation + llmg_2372_Monomer_degradation + llmg_2373_Monomer_degradation + llmg_2375_Monomer_degradation + llmg_2376_Monomer_degradation + llmg_2378_Monomer_degradation + llmg_2380_Monomer_degradation + llmg_2381_Monomer_degradation + llmg_2382_Monomer_degradation + llmg_2383_Monomer_degradation + llmg_2546_Monomer_degradation in the cytosol. R_ribosome_50S_protein_degraded_degradation, no gene assigned.
- 12 ATP C10H12N5O13P3 + 60 H2O + llmg_0098_Monomer_degradation → 60 H+ + 12 Phosphate + L-Aspartate + 5 L-Glutamate + L-Phenylalanine + gly + 2 L-Histidine + 2 L-Isoleucine + 11 L-Lysine + 6 L-Leucine + 12 ADP C10H12N5O10P2 + L-Glutamine + L-Methionine + 4 L-Arginine + 3 L-Asparagine + 2 L-Serine + L-Proline + 3 L-Valine + 2 L-Tyrosine + 3 L-Threonine in the cytosol. R_llmg_0098_Monomer_degradation, encoded by Clp_Protease_Complex_Enzyme_c.
- 14 ATP C10H12N5O13P3 + 69 H2O + llmg_0099_Monomer_degradation → 4 L-Alanine + 69 H+ + 14 Phosphate + 3 L-Aspartate + L-Glutamate + L-Phenylalanine + 3 gly + 4 L-Histidine + 7 L-Lysine + 2 L-Leucine + 14 ADP C10H12N5O10P2 + 8 L-Arginine + L-Asparagine + 4 L-Serine + 2 L-Proline + 4 L-Valine + 4 L-Tyrosine + 8 L-Threonine in the cytosol. R_llmg_0099_Monomer_degradation, encoded by Clp_Protease_Complex_Enzyme_c.
- 11 ATP C10H12N5O13P3 + 54 H2O + llmg_0145_Monomer_degradation → 4 L-Alanine + 54 H+ + 11 Phosphate + L-Phenylalanine + 3 gly + 2 L-Histidine + 6 L-Lysine + 2 L-Leucine + 11 ADP C10H12N5O10P2 + L-Glutamine + 2 L-Methionine + 10 L-Arginine + L-Asparagine + 3 L-Serine + L-Proline + 2 L-Valine + L-Tyrosine + 5 L-Threonine in the cytosol. R_llmg_0145_Monomer_degradation, encoded by Clp_Protease_Complex_Enzyme_c.
- 16 ATP C10H12N5O13P3 + 78 H2O + llmg_0204_Monomer_degradation → 5 L-Alanine + 78 H+ + 16 Phosphate + L-Cysteine + 4 L-Glutamate + L-Phenylalanine + 3 gly + L-Histidine + L-Isoleucine + 9 L-Lysine + 5 L-Leucine + 16 ADP C10H12N5O10P2 + 2 L-Glutamine + L-Methionine + 4 L-Arginine + 5 L-Asparagine + 5 L-Serine + 2 L-Proline + L-Tryptophan + 7 L-Valine + L-Tyrosine + 5 L-Threonine in the cytosol. R_llmg_0204_Monomer_degradation, encoded by Clp_Protease_Complex_Enzyme_c.
- 20 ATP C10H12N5O13P3 + 100 H2O + llmg_0906_Monomer_degradation → 3 L-Alanine + 100 H+ + 20 Phosphate + 4 L-Aspartate + 5 L-Glutamate + 5 L-Phenylalanine + 7 gly + 2 L-Histidine + 4 L-Isoleucine + 8 L-Lysine + 2 L-Leucine + 20 ADP C10H12N5O10P2 + 5 L-Glutamine + 2 L-Methionine + 4 L-Arginine + 3 L-Asparagine + 5 L-Serine + 4 L-Proline + L-Tryptophan + 4 L-Valine + 5 L-Tyrosine + 8 L-Threonine in the cytosol. R_llmg_0906_Monomer_degradation, encoded by Clp_Protease_Complex_Enzyme_c.
- 43 ATP C10H12N5O13P3 + 212 H2O + llmg_1207_Monomer_degradation → 29 L-Alanine + 212 H+ + 43 Phosphate + 9 L-Aspartate + 18 L-Glutamate + 4 L-Phenylalanine + 8 gly + 8 L-Isoleucine + 15 L-Lysine + 16 L-Leucine + 43 ADP C10H12N5O10P2 + 5 L-Glutamine + 2 L-Methionine + 7 L-Arginine + 5 L-Asparagine + 16 L-Serine + 4 L-Proline + 19 L-Valine + 2 L-Tyrosine + 3 L-Threonine in the cytosol. R_llmg_1207_Monomer_degradation, encoded by Clp_Protease_Complex_Enzyme_c.
- 30 ATP C10H12N5O13P3 + 149 H2O + llmg_1208_Monomer_degradation → 25 L-Alanine + 149 H+ + 30 Phosphate + 5 L-Aspartate + 18 L-Glutamate + 2 L-Phenylalanine + 9 gly + 8 L-Isoleucine + 12 L-Lysine + 12 L-Leucine + 30 ADP C10H12N5O10P2 + L-Arginine + 4 L-Asparagine + 5 L-Serine + 2 L-Proline + 11 L-Valine + 6 L-Threonine in the cytosol. R_llmg_1208_Monomer_degradation, encoded by Clp_Protease_Complex_Enzyme_c.
- 24 ATP C10H12N5O13P3 + 117 H2O + llmg_1491_Monomer_degradation → 6 L-Alanine + 117 H+ + 24 Phosphate + 4 L-Aspartate + 4 L-Glutamate + 4 L-Phenylalanine + 15 gly + 4 L-Histidine + 3 L-Isoleucine + 10 L-Lysine + 8 L-Leucine + 24 ADP C10H12N5O10P2 + 3 L-Glutamine + 2 L-Methionine + 6 L-Arginine + 3 L-Asparagine + 7 L-Serine + 2 L-Proline + 7 L-Valine + L-Tyrosine + 5 L-Threonine in the cytosol. R_llmg_1491_Monomer_degradation, encoded by Clp_Protease_Complex_Enzyme_c.
- 26 ATP C10H12N5O13P3 + 128 H2O + llmg_1493_Monomer_degradation → 5 L-Alanine + 128 H+ + 26 Phosphate + L-Aspartate + 9 L-Glutamate + 3 L-Phenylalanine + 11 gly + 4 L-Histidine + 5 L-Isoleucine + 15 L-Lysine + 2 L-Leucine + 26 ADP C10H12N5O10P2 + 6 L-Glutamine + 2 L-Arginine + 3 L-Asparagine + 4 L-Serine + 3 L-Proline + 18 L-Valine + 4 L-Tyrosine + 8 L-Threonine in the cytosol. R_llmg_1493_Monomer_degradation, encoded by Clp_Protease_Complex_Enzyme_c.
- 29 ATP C10H12N5O13P3 + 142 H2O + llmg_1671_Monomer_degradation → 8 L-Alanine + 142 H+ + 29 Phosphate + 3 L-Aspartate + 9 L-Glutamate + 3 L-Phenylalanine + 8 gly + 3 L-Histidine + 12 L-Isoleucine + 8 L-Lysine + 5 L-Leucine + 29 ADP C10H12N5O10P2 + 2 L-Glutamine + L-Methionine + 17 L-Arginine + 5 L-Asparagine + 3 L-Serine + 4 L-Proline + 13 L-Valine + 3 L-Tyrosine + 7 L-Threonine in the cytosol. R_llmg_1671_Monomer_degradation, encoded by Clp_Protease_Complex_Enzyme_c.
- 38 ATP C10H12N5O13P3 + 187 H2O + llmg_1815_Monomer_degradation → 19 L-Alanine + 187 H+ + 38 Phosphate + 7 L-Aspartate + 13 L-Glutamate + 5 L-Phenylalanine + 10 gly + 2 L-Histidine + 8 L-Isoleucine + 28 L-Lysine + 13 L-Leucine + 38 ADP C10H12N5O10P2 + 8 L-Glutamine + 2 L-Methionine + 2 L-Arginine + 3 L-Asparagine + 3 L-Serine + 2 L-Proline + 17 L-Valine + L-Tyrosine + 7 L-Threonine in the cytosol. R_llmg_1815_Monomer_degradation, encoded by Clp_Protease_Complex_Enzyme_c.
- 30 ATP C10H12N5O13P3 + 147 H2O + llmg_2029_Monomer_degradation → 22 L-Alanine + 147 H+ + 30 Phosphate + 5 L-Aspartate + 4 L-Glutamate + 4 L-Phenylalanine + 5 gly + 2 L-Histidine + 6 L-Isoleucine + 17 L-Lysine + 11 L-Leucine + 30 ADP C10H12N5O10P2 + 2 L-Glutamine + 4 L-Methionine + 14 L-Arginine + 4 L-Asparagine + 4 L-Serine + L-Tryptophan + 4 L-Valine + 6 L-Tyrosine + 3 L-Threonine in the cytosol. R_llmg_2029_Monomer_degradation, encoded by Clp_Protease_Complex_Enzyme_c.
- 16 ATP C10H12N5O13P3 + 80 H2O + llmg_2030_Monomer_degradation → 5 L-Alanine + 80 H+ + 16 Phosphate + L-Aspartate + 4 L-Phenylalanine + 5 gly + 3 L-Histidine + L-Isoleucine + 11 L-Lysine + 2 L-Leucine + 16 ADP C10H12N5O10P2 + 3 L-Glutamine + 3 L-Methionine + 12 L-Arginine + L-Asparagine + 5 L-Serine + L-Proline + 3 L-Valine + L-Tyrosine + 4 L-Threonine in the cytosol. R_llmg_2030_Monomer_degradation, encoded by Clp_Protease_Complex_Enzyme_c.
- 57 ATP C10H12N5O13P3 + 284 H2O + llmg_2276_Monomer_degradation → 36 L-Alanine + 284 H+ + 57 Phosphate + 13 L-Aspartate + 11 L-Glutamate + 8 L-Phenylalanine + 19 gly + L-Histidine + 9 L-Isoleucine + 24 L-Lysine + 13 L-Leucine + 57 ADP C10H12N5O10P2 + 2 L-Glutamine + 6 L-Methionine + 7 L-Arginine + 11 L-Asparagine + 11 L-Serine + 8 L-Proline + L-Tryptophan + 27 L-Valine + 4 L-Tyrosine + 17 L-Threonine in the cytosol. R_llmg_2276_Monomer_degradation, encoded by Clp_Protease_Complex_Enzyme_c.
- 35 ATP C10H12N5O13P3 + 174 H2O + llmg_2277_Monomer_degradation → 20 L-Alanine + 174 H+ + 35 Phosphate + 5 L-Aspartate + 7 L-Glutamate + 5 L-Phenylalanine + 11 gly + 9 L-Isoleucine + 16 L-Lysine + 7 L-Leucine + 35 ADP C10H12N5O10P2 + 6 L-Glutamine + 6 L-Methionine + L-Arginine + 4 L-Asparagine + 7 L-Serine + 10 L-Proline + 13 L-Valine + L-Tyrosine + 12 L-Threonine in the cytosol. R_llmg_2277_Monomer_degradation, encoded by Clp_Protease_Complex_Enzyme_c.
- 31 ATP C10H12N5O13P3 + 155 H2O + llmg_2353_Monomer_degradation → 14 L-Alanine + 155 H+ + 31 Phosphate + 6 L-Aspartate + 11 L-Glutamate + 3 L-Phenylalanine + 7 gly + 9 L-Isoleucine + 10 L-Lysine + 11 L-Leucine + 31 ADP C10H12N5O10P2 + 2 L-Glutamine + 3 L-Methionine + 15 L-Arginine + 6 L-Asparagine + 4 L-Serine + 3 L-Proline + 6 L-Valine + 3 L-Tyrosine + 12 L-Threonine in the cytosol. R_llmg_2353_Monomer_degradation, encoded by Clp_Protease_Complex_Enzyme_c.
- 10 ATP C10H12N5O13P3 + 47 H2O + llmg_2357_Monomer_degradation → L-Alanine + 47 H+ + 10 Phosphate + 3 L-Cysteine + L-Glutamate + 2 gly + L-Histidine + 3 L-Isoleucine + 5 L-Lysine + 10 ADP C10H12N5O10P2 + 2 L-Glutamine + 2 L-Methionine + 5 L-Arginine + 2 L-Asparagine + L-Serine + 4 L-Proline + 5 L-Valine + L-Tyrosine in the cytosol. R_llmg_2357_Monomer_degradation, encoded by Clp_Protease_Complex_Enzyme_c.
- 37 ATP C10H12N5O13P3 + 183 H2O + llmg_2362_Monomer_degradation → 18 L-Alanine + 183 H+ + 37 Phosphate + 2 L-Aspartate + 12 L-Glutamate + 3 L-Phenylalanine + 20 gly + L-Histidine + 3 L-Isoleucine + 15 L-Lysine + 11 L-Leucine + 37 ADP C10H12N5O10P2 + 3 L-Glutamine + 2 L-Methionine + 12 L-Arginine + 8 L-Asparagine + 11 L-Serine + 2 L-Proline + 15 L-Valine + L-Tyrosine + 8 L-Threonine in the cytosol. R_llmg_2362_Monomer_degradation, encoded by Clp_Protease_Complex_Enzyme_c.
- 15 ATP C10H12N5O13P3 + 72 H2O + llmg_2363_Monomer_degradation → 5 L-Alanine + 72 H+ + 15 Phosphate + 3 L-Glutamate + 5 gly + L-Histidine + 6 L-Isoleucine + 6 L-Lysine + 6 L-Leucine + 15 ADP C10H12N5O10P2 + 2 L-Glutamine + L-Methionine + 2 L-Arginine + 3 L-Asparagine + 6 L-Serine + 3 L-Proline + 7 L-Valine + 2 L-Threonine in the cytosol. R_llmg_2363_Monomer_degradation, encoded by Clp_Protease_Complex_Enzyme_c.
- 29 ATP C10H12N5O13P3 + 143 H2O + llmg_2365_Monomer_degradation → 15 L-Alanine + 143 H+ + 29 Phosphate + 4 L-Aspartate + 7 L-Glutamate + 3 L-Phenylalanine + 10 gly + 2 L-Histidine + 4 L-Isoleucine + 11 L-Lysine + 9 L-Leucine + 29 ADP C10H12N5O10P2 + 3 L-Glutamine + L-Methionine + 9 L-Arginine + 4 L-Asparagine + 6 L-Serine + 2 L-Proline + 10 L-Valine + 3 L-Tyrosine + 12 L-Threonine in the cytosol. R_llmg_2365_Monomer_degradation, encoded by Clp_Protease_Complex_Enzyme_c.
- 44 ATP C10H12N5O13P3 + 220 H2O + llmg_2366_Monomer_degradation → 12 L-Alanine + 220 H+ + 44 Phosphate + 2 L-Aspartate + 17 L-Glutamate + 3 L-Phenylalanine + 19 gly + 2 L-Histidine + 12 L-Isoleucine + 16 L-Lysine + 9 L-Leucine + 44 ADP C10H12N5O10P2 + 4 L-Glutamine + 4 L-Methionine + 11 L-Arginine + 9 L-Asparagine + 11 L-Serine + 7 L-Proline + 22 L-Valine + 5 L-Tyrosine + 12 L-Threonine in the cytosol. R_llmg_2366_Monomer_degradation, encoded by Clp_Protease_Complex_Enzyme_c.
- 45 ATP C10H12N5O13P3 + 224 H2O + llmg_2371_Monomer_degradation → 14 L-Alanine + 224 H+ + 45 Phosphate + 11 L-Aspartate + 12 L-Glutamate + 8 L-Phenylalanine + 12 gly + L-Histidine + 10 L-Isoleucine + 17 L-Lysine + 16 L-Leucine + 45 ADP C10H12N5O10P2 + 3 L-Glutamine + 7 L-Methionine + 10 L-Arginine + 11 L-Asparagine + 7 L-Serine + 7 L-Proline + 19 L-Valine + 4 L-Tyrosine + 11 L-Threonine in the cytosol. R_llmg_2371_Monomer_degradation, encoded by Clp_Protease_Complex_Enzyme_c.
- 25 ATP C10H12N5O13P3 + 125 H2O + llmg_2372_Monomer_degradation → 6 L-Alanine + 125 H+ + 25 Phosphate + 6 L-Aspartate + 5 L-Glutamate + 2 L-Phenylalanine + 10 gly + 2 L-Histidine + 7 L-Isoleucine + 16 L-Lysine + 4 L-Leucine + 25 ADP C10H12N5O10P2 + 2 L-Glutamine + 2 L-Methionine + 3 L-Arginine + 6 L-Asparagine + 4 L-Serine + 4 L-Proline + 17 L-Valine + L-Tyrosine + 4 L-Threonine in the cytosol. R_llmg_2372_Monomer_degradation, encoded by Clp_Protease_Complex_Enzyme_c.
- 31 ATP C10H12N5O13P3 + 152 H2O + llmg_2373_Monomer_degradation → 13 L-Alanine + 152 H+ + 31 Phosphate + 6 L-Aspartate + 7 L-Glutamate + 3 L-Phenylalanine + 14 gly + 9 L-Isoleucine + 12 L-Lysine + 8 L-Leucine + 31 ADP C10H12N5O10P2 + L-Glutamine + 2 L-Methionine + 10 L-Arginine + 2 L-Asparagine + 8 L-Serine + 5 L-Proline + 14 L-Valine + 2 L-Tyrosine + 6 L-Threonine in the cytosol. R_llmg_2373_Monomer_degradation, encoded by Clp_Protease_Complex_Enzyme_c.
- 17 ATP C10H12N5O13P3 + 85 H2O + llmg_2375_Monomer_degradation → 8 L-Alanine + 85 H+ + 17 Phosphate + 3 L-Aspartate + 9 L-Glutamate + 2 L-Phenylalanine + gly + L-Isoleucine + 10 L-Lysine + 12 L-Leucine + 17 ADP C10H12N5O10P2 + 2 L-Glutamine + L-Methionine + 5 L-Arginine + 2 L-Asparagine + 3 L-Serine + 4 L-Valine + 6 L-Threonine in the cytosol. R_llmg_2375_Monomer_degradation, encoded by Clp_Protease_Complex_Enzyme_c.
- 34 ATP C10H12N5O13P3 + 170 H2O + llmg_2376_Monomer_degradation → 14 L-Alanine + 170 H+ + 34 Phosphate + 2 L-Aspartate + 8 L-Glutamate + 5 L-Phenylalanine + 16 gly + 4 L-Histidine + 6 L-Isoleucine + 14 L-Lysine + 6 L-Leucine + 34 ADP C10H12N5O10P2 + 3 L-Glutamine + 6 L-Methionine + 14 L-Arginine + 2 L-Asparagine + 5 L-Serine + 5 L-Proline + 3 L-Tryptophan + 12 L-Valine + 4 L-Tyrosine + 8 L-Threonine in the cytosol. R_llmg_2376_Monomer_degradation, encoded by Clp_Protease_Complex_Enzyme_c.
- 29 ATP C10H12N5O13P3 + 142 H2O + llmg_2378_Monomer_degradation → 17 L-Alanine + 142 H+ + 29 Phosphate + 2 L-Aspartate + 9 L-Glutamate + 4 L-Phenylalanine + 4 gly + L-Histidine + 9 L-Isoleucine + 11 L-Lysine + 6 L-Leucine + 29 ADP C10H12N5O10P2 + L-Methionine + 9 L-Arginine + 8 L-Asparagine + 6 L-Serine + 5 L-Proline + 12 L-Valine + 10 L-Threonine in the cytosol. R_llmg_2378_Monomer_degradation, encoded by Clp_Protease_Complex_Enzyme_c.
- 69 ATP C10H12N5O13P3 + 343 H2O + llmg_2380_Monomer_degradation → 19 L-Alanine + 343 H+ + 69 Phosphate + L-Cysteine + 8 L-Aspartate + 9 L-Glutamate + 2 L-Phenylalanine + 34 gly + 7 L-Histidine + 18 L-Isoleucine + 22 L-Lysine + 19 L-Leucine + 69 ADP C10H12N5O10P2 + 6 L-Glutamine + 8 L-Methionine + 22 L-Arginine + 17 L-Asparagine + 17 L-Serine + 14 L-Proline + L-Tryptophan + 23 L-Valine + 6 L-Tyrosine + 22 L-Threonine in the cytosol. R_llmg_2380_Monomer_degradation, encoded by Clp_Protease_Complex_Enzyme_c.
- 24 ATP C10H12N5O13P3 + 119 H2O + llmg_2381_Monomer_degradation → 9 L-Alanine + 119 H+ + 24 Phosphate + 6 L-Aspartate + 7 L-Glutamate + 3 L-Phenylalanine + 4 gly + L-Histidine + 9 L-Isoleucine + 14 L-Lysine + 4 L-Leucine + 24 ADP C10H12N5O10P2 + 2 L-Glutamine + 2 L-Methionine + 3 L-Arginine + L-Asparagine + 8 L-Serine + 2 L-Proline + 9 L-Valine + 4 L-Tyrosine + 8 L-Threonine in the cytosol. R_llmg_2381_Monomer_degradation, encoded by Clp_Protease_Complex_Enzyme_c.
- 52 ATP C10H12N5O13P3 + 258 H2O + llmg_2382_Monomer_degradation → 21 L-Alanine + 258 H+ + 52 Phosphate + 8 L-Aspartate + 11 L-Glutamate + 7 L-Phenylalanine + 16 gly + 2 L-Histidine + 7 L-Isoleucine + 16 L-Lysine + 18 L-Leucine + 52 ADP C10H12N5O10P2 + 11 L-Glutamine + 12 L-Arginine + 9 L-Asparagine + 20 L-Serine + 8 L-Proline + 2 L-Tryptophan + 24 L-Valine + 3 L-Tyrosine + 12 L-Threonine in the cytosol. R_llmg_2382_Monomer_degradation, encoded by Clp_Protease_Complex_Enzyme_c.
- 52 ATP C10H12N5O13P3 + 257 H2O + llmg_2383_Monomer_degradation → 18 L-Alanine + 257 H+ + 52 Phosphate + 6 L-Aspartate + 10 L-Glutamate + 6 L-Phenylalanine + 25 gly + 4 L-Histidine + 10 L-Isoleucine + 24 L-Lysine + 11 L-Leucine + 52 ADP C10H12N5O10P2 + 7 L-Glutamine + 4 L-Methionine + 10 L-Arginine + 9 L-Asparagine + 8 L-Serine + 11 L-Proline + 25 L-Valine + 2 L-Tyrosine + 16 L-Threonine in the cytosol. R_llmg_2383_Monomer_degradation, encoded by Clp_Protease_Complex_Enzyme_c.
- 37 ATP C10H12N5O13P3 + 184 H2O + llmg_2546_Monomer_degradation → 13 L-Alanine + 184 H+ + 37 Phosphate + 7 L-Aspartate + 6 L-Glutamate + 3 L-Phenylalanine + 12 gly + 6 L-Histidine + 5 L-Isoleucine + 16 L-Lysine + 13 L-Leucine + 37 ADP C10H12N5O10P2 + 3 L-Glutamine + 5 L-Methionine + 6 L-Arginine + 6 L-Asparagine + 6 L-Serine + 6 L-Proline + L-Tryptophan + 17 L-Valine + 4 L-Tyrosine + 13 L-Threonine in the cytosol. R_llmg_2546_Monomer_degradation, encoded by Clp_Protease_Complex_Enzyme_c.
- tRNA_Synthetase_A_GCA_Enzyme → llmg_1906_assumed_Monomer_degradation in the cytosol. R_tRNA_Synthetase_A_GCA_Enzyme_degradation, no gene assigned.
- 218 ATP C10H12N5O13P3 + 1089 H2O + llmg_1906_assumed_Monomer_degradation → 78 L-Alanine + 1089 H+ + 218 Phosphate + 2 L-Cysteine + 51 L-Aspartate + 79 L-Glutamate + 38 L-Phenylalanine + 69 gly + 19 L-Histidine + 59 L-Isoleucine + 61 L-Lysine + 76 L-Leucine + 218 ADP C10H12N5O10P2 + 33 L-Glutamine + 18 L-Methionine + 33 L-Arginine + 36 L-Asparagine + 46 L-Serine + 30 L-Proline + 8 L-Tryptophan + 69 L-Valine + 22 L-Tyrosine + 45 L-Threonine in the cytosol. R_llmg_1906_Monomer_degradation, encoded by Clp_Protease_Complex_Enzyme_c.
- tRNA_Synthetase_C_UGC_Enzyme → llmg_2040_Monomer_degradation in the cytosol. R_tRNA_Synthetase_C_UGC_Enzyme_degradation, no gene assigned.
- 112 ATP C10H12N5O13P3 + 559 H2O + llmg_2040_Monomer_degradation → 40 L-Alanine + 559 H+ + 112 Phosphate + 2 L-Cysteine + 35 L-Aspartate + 41 L-Glutamate + 26 L-Phenylalanine + 25 gly + 10 L-Histidine + 27 L-Isoleucine + 29 L-Lysine + 33 L-Leucine + 112 ADP C10H12N5O10P2 + 14 L-Glutamine + 9 L-Methionine + 20 L-Arginine + 25 L-Asparagine + 25 L-Serine + 10 L-Proline + 7 L-Tryptophan + 30 L-Valine + 17 L-Tyrosine + 23 L-Threonine in the cytosol. R_llmg_2040_Monomer_degradation, encoded by Clp_Protease_Complex_Enzyme_c.
- tRNA_Synthetase_Complex_Q_CAA_Enzyme → llmg_0174_Monomer_degradation + llmg_0175_Monomer_degradation + llmg_0176_Monomer_degradation + llmg_2332_Monomer_degradation in the cytosol. R_tRNA_Synthetase_Complex_Q_CAA_Enzyme_degradation, no gene assigned.
- 25 ATP C10H12N5O13P3 + 124 H2O + llmg_0174_Monomer_degradation → 7 L-Alanine + 124 H+ + 25 Phosphate + 10 L-Aspartate + 12 L-Glutamate + 6 L-Phenylalanine + 6 gly + L-Histidine + 4 L-Isoleucine + 8 L-Lysine + 8 L-Leucine + 25 ADP C10H12N5O10P2 + 2 L-Glutamine + 6 L-Methionine + 2 L-Arginine + 4 L-Asparagine + 5 L-Serine + 3 L-Proline + 11 L-Valine + 5 L-Threonine in the cytosol. R_llmg_0174_Monomer_degradation, encoded by Clp_Protease_Complex_Enzyme_c.
- 121 ATP C10H12N5O13P3 + 605 H2O + llmg_0175_Monomer_degradation → 46 L-Alanine + 605 H+ + 121 Phosphate + 28 L-Aspartate + 30 L-Glutamate + 18 L-Phenylalanine + 46 gly + 5 L-Histidine + 42 L-Isoleucine + 36 L-Lysine + 41 L-Leucine + 121 ADP C10H12N5O10P2 + 16 L-Glutamine + 6 L-Methionine + 15 L-Arginine + 19 L-Asparagine + 41 L-Serine + 23 L-Proline + 3 L-Tryptophan + 29 L-Valine + 15 L-Tyrosine + 26 L-Threonine in the cytosol. R_llmg_0175_Monomer_degradation, encoded by Clp_Protease_Complex_Enzyme_c.
- 119 ATP C10H12N5O13P3 + 595 H2O + llmg_0176_Monomer_degradation → 40 L-Alanine + 595 H+ + 119 Phosphate + L-Cysteine + 31 L-Aspartate + 41 L-Glutamate + 19 L-Phenylalanine + 32 gly + 9 L-Histidine + 32 L-Isoleucine + 35 L-Lysine + 38 L-Leucine + 119 ADP C10H12N5O10P2 + 18 L-Glutamine + 13 L-Methionine + 21 L-Arginine + 26 L-Asparagine + 30 L-Serine + 19 L-Proline + 3 L-Tryptophan + 28 L-Valine + 17 L-Tyrosine + 24 L-Threonine in the cytosol. R_llmg_0176_Monomer_degradation, encoded by Clp_Protease_Complex_Enzyme_c.
- 121 ATP C10H12N5O13P3 + 603 H2O + llmg_2332_Monomer_degradation → 42 L-Alanine + 603 H+ + 121 Phosphate + L-Cysteine + 33 L-Aspartate + 49 L-Glutamate + 22 L-Phenylalanine + 29 gly + 13 L-Histidine + 32 L-Isoleucine + 36 L-Lysine + 43 L-Leucine + 121 ADP C10H12N5O10P2 + 15 L-Glutamine + 12 L-Methionine + 23 L-Arginine + 22 L-Asparagine + 19 L-Serine + 22 L-Proline + 8 L-Tryptophan + 21 L-Valine + 20 L-Tyrosine + 21 L-Threonine in the cytosol. R_llmg_2332_Monomer_degradation, encoded by Clp_Protease_Complex_Enzyme_c.
- tRNA_Synthetase_Complex_fM_AUG_Enzyme → llmg_1764_assumed_Monomer_degradation + llmg_2147_Monomer_degradation in the cytosol. R_tRNA_Synthetase_Complex_fM_AUG_Enzyme_degradation, no gene assigned.
- 166 ATP C10H12N5O13P3 + 827 H2O + llmg_1764_assumed_Monomer_degradation → 40 L-Alanine + 827 H+ + 166 Phosphate + L-Cysteine + 43 L-Aspartate + 60 L-Glutamate + 36 L-Phenylalanine + 45 gly + 13 L-Histidine + 39 L-Isoleucine + 48 L-Lysine + 66 L-Leucine + 166 ADP C10H12N5O10P2 + 18 L-Glutamine + 21 L-Methionine + 23 L-Arginine + 27 L-Asparagine + 32 L-Serine + 30 L-Proline + 12 L-Tryptophan + 43 L-Valine + 32 L-Tyrosine + 33 L-Threonine in the cytosol. R_llmg_1764_Monomer_degradation, encoded by Clp_Protease_Complex_Enzyme_c.
- 81 ATP C10H12N5O13P3 + 403 H2O + llmg_2147_Monomer_degradation → 23 L-Alanine + 403 H+ + 81 Phosphate + 13 L-Aspartate + 26 L-Glutamate + 12 L-Phenylalanine + 26 gly + 3 L-Histidine + 20 L-Isoleucine + 28 L-Lysine + 33 L-Leucine + 81 ADP C10H12N5O10P2 + 15 L-Glutamine + 14 L-Methionine + 10 L-Arginine + 17 L-Asparagine + 13 L-Serine + 17 L-Proline + 2 L-Tryptophan + 26 L-Valine + 5 L-Tyrosine + 20 L-Threonine in the cytosol. R_llmg_2147_Monomer_degradation, encoded by Clp_Protease_Complex_Enzyme_c.
- tRNA_Synthetase_D_GAC_Enzyme → llmg_2215_Monomer_degradation in the cytosol. R_tRNA_Synthetase_D_GAC_Enzyme_degradation, no gene assigned.
- 148 ATP C10H12N5O13P3 + 737 H2O + llmg_2215_Monomer_degradation → 48 L-Alanine + 737 H+ + 148 Phosphate + L-Cysteine + 47 L-Aspartate + 50 L-Glutamate + 31 L-Phenylalanine + 38 gly + 6 L-Histidine + 30 L-Isoleucine + 46 L-Lysine + 64 L-Leucine + 148 ADP C10H12N5O10P2 + 20 L-Glutamine + 13 L-Methionine + 32 L-Arginine + 24 L-Asparagine + 27 L-Serine + 20 L-Proline + 5 L-Tryptophan + 38 L-Valine + 16 L-Tyrosine + 34 L-Threonine in the cytosol. R_llmg_2215_Monomer_degradation, encoded by Clp_Protease_Complex_Enzyme_c.
- tRNA_Synthetase_E_GAA_Enzyme → llmg_2332_Monomer_degradation in the cytosol. R_tRNA_Synthetase_E_GAA_Enzyme_degradation, no gene assigned.
- tRNA_Synthetase_F_UUC_Enzyme → llmg_2195_2mer_degradation + llmg_2196_2mer_degradation in the cytosol. R_tRNA_Synthetase_F_UUC_Enzyme_degradation, no gene assigned.
- 398 ATP C10H12N5O13P3 + 1990 H2O + llmg_2195_2mer_degradation → 136 L-Alanine + 1990 H+ + 398 Phosphate + 6 L-Cysteine + 90 L-Aspartate + 140 L-Glutamate + 48 L-Phenylalanine + 108 gly + 20 L-Histidine + 112 L-Isoleucine + 100 L-Lysine + 146 L-Leucine + 398 ADP C10H12N5O10P2 + 48 L-Glutamine + 44 L-Methionine + 56 L-Arginine + 82 L-Asparagine + 92 L-Serine + 68 L-Proline + 8 L-Tryptophan + 156 L-Valine + 40 L-Tyrosine + 94 L-Threonine in the cytosol. R_llmg_2195_2mer_degradation, encoded by Clp_Protease_Complex_Enzyme_c.
- 172 ATP C10H12N5O13P3 + 860 H2O + llmg_2196_2mer_degradation → 38 L-Alanine + 860 H+ + 172 Phosphate + 8 L-Cysteine + 48 L-Aspartate + 62 L-Glutamate + 34 L-Phenylalanine + 58 gly + 20 L-Histidine + 36 L-Isoleucine + 44 L-Lysine + 66 L-Leucine + 172 ADP C10H12N5O10P2 + 26 L-Glutamine + 32 L-Methionine + 42 L-Arginine + 26 L-Asparagine + 28 L-Serine + 20 L-Proline + 4 L-Tryptophan + 38 L-Valine + 18 L-Tyrosine + 42 L-Threonine in the cytosol. R_llmg_2196_2mer_degradation, encoded by Clp_Protease_Complex_Enzyme_c.
- tRNA_Synthetase_G_GGA_Enzyme → llmg_1477_assumed_Monomer_degradation + llmg_1478_2mer_degradation in the cytosol. R_tRNA_Synthetase_G_GGA_Enzyme_degradation, no gene assigned.
- 168 ATP C10H12N5O13P3 + 840 H2O + llmg_1477_assumed_Monomer_degradation → 71 L-Alanine + 840 H+ + 168 Phosphate + L-Cysteine + 43 L-Aspartate + 64 L-Glutamate + 35 L-Phenylalanine + 29 gly + 14 L-Histidine + 48 L-Isoleucine + 44 L-Lysine + 67 L-Leucine + 168 ADP C10H12N5O10P2 + 19 L-Glutamine + 17 L-Methionine + 26 L-Arginine + 39 L-Asparagine + 38 L-Serine + 20 L-Proline + 7 L-Tryptophan + 52 L-Valine + 17 L-Tyrosine + 22 L-Threonine in the cytosol. R_llmg_1477_Monomer_degradation, encoded by Clp_Protease_Complex_Enzyme_c.
- 158 ATP C10H12N5O13P3 + 788 H2O + llmg_1478_2mer_degradation → 48 L-Alanine + 788 H+ + 158 Phosphate + 4 L-Cysteine + 32 L-Aspartate + 60 L-Glutamate + 30 L-Phenylalanine + 54 gly + 14 L-Histidine + 30 L-Isoleucine + 42 L-Lysine + 60 L-Leucine + 158 ADP C10H12N5O10P2 + 34 L-Glutamine + 10 L-Methionine + 28 L-Arginine + 24 L-Asparagine + 30 L-Serine + 24 L-Proline + 12 L-Tryptophan + 38 L-Valine + 32 L-Tyrosine + 26 L-Threonine in the cytosol. R_llmg_1478_2mer_degradation, encoded by Clp_Protease_Complex_Enzyme_c.
- tRNA_Synthetase_G_GGC_Enzyme → llmg_1477_assumed_Monomer_degradation + llmg_1478_2mer_degradation in the cytosol. R_tRNA_Synthetase_G_GGC_Enzyme_degradation, no gene assigned.
- tRNA_Synthetase_H_CAC_Enzyme → llmg_2217_2mer_degradation in the cytosol. R_tRNA_Synthetase_H_CAC_Enzyme_degradation, no gene assigned.
- 216 ATP C10H12N5O13P3 + 1074 H2O + llmg_2217_2mer_degradation → 74 L-Alanine + 1074 H+ + 216 Phosphate + 4 L-Cysteine + 48 L-Aspartate + 96 L-Glutamate + 46 L-Phenylalanine + 54 gly + 8 L-Histidine + 56 L-Isoleucine + 56 L-Lysine + 82 L-Leucine + 216 ADP C10H12N5O10P2 + 30 L-Glutamine + 18 L-Methionine + 50 L-Arginine + 38 L-Asparagine + 32 L-Serine + 32 L-Proline + 4 L-Tryptophan + 48 L-Valine + 38 L-Tyrosine + 46 L-Threonine in the cytosol. R_llmg_2217_2mer_degradation, encoded by Clp_Protease_Complex_Enzyme_c.
- tRNA_Synthetase_I_AUC_Enzyme → llmg_2053_Monomer_degradation in the cytosol. R_tRNA_Synthetase_I_AUC_Enzyme_degradation, no gene assigned.
- 233 ATP C10H12N5O13P3 + 1164 H2O + llmg_2053_Monomer_degradation → 68 L-Alanine + 1164 H+ + 233 Phosphate + 5 L-Cysteine + 66 L-Aspartate + 80 L-Glutamate + 45 L-Phenylalanine + 52 gly + 18 L-Histidine + 51 L-Isoleucine + 67 L-Lysine + 80 L-Leucine + 233 ADP C10H12N5O10P2 + 20 L-Glutamine + 23 L-Methionine + 41 L-Arginine + 39 L-Asparagine + 56 L-Serine + 48 L-Proline + 22 L-Tryptophan + 69 L-Valine + 39 L-Tyrosine + 43 L-Threonine in the cytosol. R_llmg_2053_Monomer_degradation, encoded by Clp_Protease_Complex_Enzyme_c.
- tRNA_Synthetase_K_AAA_Enzyme → llmg_0389_2mer_degradation in the cytosol. R_tRNA_Synthetase_K_AAA_Enzyme_degradation, no gene assigned.
- 246 ATP C10H12N5O13P3 + 1230 H2O + llmg_0389_2mer_degradation → 60 L-Alanine + 1230 H+ + 246 Phosphate + 66 L-Aspartate + 116 L-Glutamate + 58 L-Phenylalanine + 78 gly + 36 L-Histidine + 56 L-Isoleucine + 74 L-Lysine + 84 L-Leucine + 246 ADP C10H12N5O10P2 + 20 L-Glutamine + 36 L-Methionine + 56 L-Arginine + 34 L-Asparagine + 30 L-Serine + 30 L-Proline + 2 L-Tryptophan + 58 L-Valine + 32 L-Tyrosine + 60 L-Threonine in the cytosol. R_llmg_0389_2mer_degradation, encoded by Clp_Protease_Complex_Enzyme_c.
- tRNA_Synthetase_K_AAG_Enzyme → llmg_0389_2mer_degradation in the cytosol. R_tRNA_Synthetase_K_AAG_Enzyme_degradation, no gene assigned.
- tRNA_Synthetase_L_CUA_Enzyme → llmg_1741_Monomer_degradation in the cytosol. R_tRNA_Synthetase_L_CUA_Enzyme_degradation, no gene assigned.
- 207 ATP C10H12N5O13P3 + 1035 H2O + llmg_1741_Monomer_degradation → 77 L-Alanine + 1035 H+ + 207 Phosphate + 46 L-Aspartate + 82 L-Glutamate + 30 L-Phenylalanine + 57 gly + 16 L-Histidine + 41 L-Isoleucine + 60 L-Lysine + 71 L-Leucine + 207 ADP C10H12N5O10P2 + 18 L-Glutamine + 18 L-Methionine + 35 L-Arginine + 39 L-Asparagine + 33 L-Serine + 41 L-Proline + 23 L-Tryptophan + 62 L-Valine + 36 L-Tyrosine + 44 L-Threonine in the cytosol. R_llmg_1741_Monomer_degradation, encoded by Clp_Protease_Complex_Enzyme_c.
- tRNA_Synthetase_L_CUG_Enzyme → llmg_1741_Monomer_degradation in the cytosol. R_tRNA_Synthetase_L_CUG_Enzyme_degradation, no gene assigned.
- tRNA_Synthetase_L_CUU_Enzyme → llmg_1741_Monomer_degradation in the cytosol. R_tRNA_Synthetase_L_CUU_Enzyme_degradation, no gene assigned.
- tRNA_Synthetase_L_UUA_Enzyme → llmg_1741_Monomer_degradation in the cytosol. R_tRNA_Synthetase_L_UUA_Enzyme_degradation, no gene assigned.
- tRNA_Synthetase_L_UUG_Enzyme → llmg_1741_Monomer_degradation in the cytosol. R_tRNA_Synthetase_L_UUG_Enzyme_degradation, no gene assigned.
- tRNA_Synthetase_M_AUG_Enzyme → llmg_1764_assumed_Monomer_degradation in the cytosol. R_tRNA_Synthetase_M_AUG_Enzyme_degradation, no gene assigned.
- tRNA_Synthetase_N_AAC_Enzyme → llmg_2017_2mer_degradation in the cytosol. R_tRNA_Synthetase_N_AAC_Enzyme_degradation, no gene assigned.
- 224 ATP C10H12N5O13P3 + 1116 H2O + llmg_2017_2mer_degradation → 64 L-Alanine + 1116 H+ + 224 Phosphate + 2 L-Cysteine + 70 L-Aspartate + 76 L-Glutamate + 60 L-Phenylalanine + 66 gly + 28 L-Histidine + 50 L-Isoleucine + 54 L-Lysine + 74 L-Leucine + 224 ADP C10H12N5O10P2 + 26 L-Glutamine + 24 L-Methionine + 38 L-Arginine + 26 L-Asparagine + 44 L-Serine + 40 L-Proline + 10 L-Tryptophan + 56 L-Valine + 42 L-Tyrosine + 44 L-Threonine in the cytosol. R_llmg_2017_2mer_degradation, encoded by Clp_Protease_Complex_Enzyme_c.
- tRNA_Synthetase_P_CCA_Enzyme → llmg_2412_2mer_degradation in the cytosol. R_tRNA_Synthetase_P_CCA_Enzyme_degradation, no gene assigned.
- 308 ATP C10H12N5O13P3 + 1538 H2O + llmg_2412_2mer_degradation → 98 L-Alanine + 1538 H+ + 308 Phosphate + 2 L-Cysteine + 78 L-Aspartate + 138 L-Glutamate + 46 L-Phenylalanine + 88 gly + 18 L-Histidine + 94 L-Isoleucine + 82 L-Lysine + 124 L-Leucine + 308 ADP C10H12N5O10P2 + 24 L-Glutamine + 26 L-Methionine + 64 L-Arginine + 54 L-Asparagine + 62 L-Serine + 38 L-Proline + 8 L-Tryptophan + 84 L-Valine + 48 L-Tyrosine + 56 L-Threonine in the cytosol. R_llmg_2412_2mer_degradation, encoded by Clp_Protease_Complex_Enzyme_c.
- tRNA_Synthetase_R_AGA_Enzyme → llmg_2314_Monomer_degradation in the cytosol. R_tRNA_Synthetase_R_AGA_Enzyme_degradation, no gene assigned.
- 141 ATP C10H12N5O13P3 + 704 H2O + llmg_2314_Monomer_degradation → 58 L-Alanine + 704 H+ + 141 Phosphate + 39 L-Aspartate + 47 L-Glutamate + 23 L-Phenylalanine + 39 gly + 10 L-Histidine + 43 L-Isoleucine + 52 L-Lysine + 50 L-Leucine + 141 ADP C10H12N5O10P2 + 18 L-Glutamine + 10 L-Methionine + 18 L-Arginine + 27 L-Asparagine + 27 L-Serine + 16 L-Proline + 6 L-Tryptophan + 40 L-Valine + 22 L-Tyrosine + 19 L-Threonine in the cytosol. R_llmg_2314_Monomer_degradation, encoded by Clp_Protease_Complex_Enzyme_c.
- tRNA_Synthetase_R_AGG_Enzyme → llmg_2314_Monomer_degradation in the cytosol. R_tRNA_Synthetase_R_AGG_Enzyme_degradation, no gene assigned.
- tRNA_Synthetase_R_CGG_Enzyme → llmg_2314_Monomer_degradation in the cytosol. R_tRNA_Synthetase_R_CGG_Enzyme_degradation, no gene assigned.
- tRNA_Synthetase_R_CGU_Enzyme → llmg_2314_Monomer_degradation in the cytosol. R_tRNA_Synthetase_R_CGU_Enzyme_degradation, no gene assigned.
- tRNA_Synthetase_S_AGC_Enzyme → llmg_0722_2mer_degradation in the cytosol. R_tRNA_Synthetase_S_AGC_Enzyme_degradation, no gene assigned.
- 212 ATP C10H12N5O13P3 + 1056 H2O + llmg_0722_2mer_degradation → 72 L-Alanine + 1056 H+ + 212 Phosphate + 4 L-Cysteine + 56 L-Aspartate + 84 L-Glutamate + 32 L-Phenylalanine + 64 gly + 14 L-Histidine + 54 L-Isoleucine + 58 L-Lysine + 76 L-Leucine + 212 ADP C10H12N5O10P2 + 28 L-Glutamine + 24 L-Methionine + 52 L-Arginine + 32 L-Asparagine + 44 L-Serine + 30 L-Proline + 6 L-Tryptophan + 46 L-Valine + 28 L-Tyrosine + 42 L-Threonine in the cytosol. R_llmg_0722_2mer_degradation, encoded by Clp_Protease_Complex_Enzyme_c.
- tRNA_Synthetase_S_UCA_Enzyme → llmg_0722_2mer_degradation in the cytosol. R_tRNA_Synthetase_S_UCA_Enzyme_degradation, no gene assigned.
- tRNA_Synthetase_S_UCC_Enzyme → llmg_0722_2mer_degradation in the cytosol. R_tRNA_Synthetase_S_UCC_Enzyme_degradation, no gene assigned.
- tRNA_Synthetase_S_UCG_Enzyme → llmg_0722_2mer_degradation in the cytosol. R_tRNA_Synthetase_S_UCG_Enzyme_degradation, no gene assigned.
- tRNA_Synthetase_T_ACA_Enzyme → llmg_2169_2mer_degradation in the cytosol. R_tRNA_Synthetase_T_ACA_Enzyme_degradation, no gene assigned.
- 324 ATP C10H12N5O13P3 + 1614 H2O + llmg_2169_2mer_degradation → 94 L-Alanine + 1614 H+ + 324 Phosphate + 4 L-Cysteine + 88 L-Aspartate + 124 L-Glutamate + 60 L-Phenylalanine + 84 gly + 46 L-Histidine + 98 L-Isoleucine + 86 L-Lysine + 86 L-Leucine + 324 ADP C10H12N5O10P2 + 48 L-Glutamine + 46 L-Methionine + 64 L-Arginine + 56 L-Asparagine + 58 L-Serine + 50 L-Proline + 16 L-Tryptophan + 68 L-Valine + 54 L-Tyrosine + 62 L-Threonine in the cytosol. R_llmg_2169_2mer_degradation, encoded by Clp_Protease_Complex_Enzyme_c.
- tRNA_Synthetase_T_ACC_Enzyme → llmg_2169_2mer_degradation in the cytosol. R_tRNA_Synthetase_T_ACC_Enzyme_degradation, no gene assigned.
- tRNA_Synthetase_T_ACG_Enzyme → llmg_2169_2mer_degradation in the cytosol. R_tRNA_Synthetase_T_ACG_Enzyme_degradation, no gene assigned.

Subsystem: Protein degradation